model_aferrooxidans_v4_clone (jcapels/boimmg): C5-Branched dibasic acid metabolism
Organism: an organism or community that the file does not name
3 reactions and 6 genes.

1. ATP + Itaconate + CoA <=> ADP + Orthophosphate + Itaconyl-CoA, EC 6.2.1.5
   Itaconate + ATP + CoA <-> ADP + Itaconyl-CoA + Orthophosphate  (inside)
   Genes: sucC [AFER_RS01645] or sucD [AFER_RS01650]

2. 2-Oxobutanoate + CO2 + NADH + H+ <=> D-erythro-3-Methylmalate + NAD+, EC 1.1.1.85
   H+ + 2-Oxobutanoate + NADH + CO2 <-> D-erythro-3-Methylmalate + NAD+  (inside)
   Genes: AFER_RS07950

3. (S)-2-Acetolactate + CO2 <=> 2 Pyruvate, EC 2.2.1.6
   CO2 + (S)-2-Acetolactate <-> 2 Pyruvate  (inside)
   Genes: AFER_RS08015 or AFER_RS08300 or AFER_RS08020